Pathway: Sulfur cycle - Halarchaeum sp. CBA1220
KEGG pathway halr01320
Organism: Halarchaeum sp. CBA1220 (Prokaryotes > Archaea > Methanobacteriota > Halarchaeum)
Derived from the reference map by orthology, which does not show that the pathway is active here.
Class: Pathway map

Sulfur is one of the six most common chemical elements CHNOPS that constitute living organisms. This map shows a biogeochemical cycle of sulfur compounds and how different microorganisms are responsible for chemical transformations under different environments including atmospheric, hydrospheric and lithospheric environments. Details of chemical reactions and responsible enzymes are shown in map00920 for Sulfur metabolism. Here chemical transformations are represented by KEGG modules, including sulfur reduction from elemental sulfur to hydrogen sulfide by sulfur-reducing bacteria and archaea, sulfide oxidation from hydrogen sulfide to elemental sulfur by sulfur-oxidizing phototrophs, sulfur oxidataion from thiosulfate to sulfate by sulfur-oxidizing chemotrophs, dissimilatory sulfate reduction by sulfate-reducing bacteria and archaea, and assimilatory sulfate reduction by both prokaryotes and eukaryotes excluding animals.

Reactions:
3'-Phosphoadenylyl sulfate => Sulfite. Thioredoxin + 3'-Phosphoadenylyl sulfate <=> Thioredoxin disulfide + Sulfite + Adenosine 3',5'-bisphosphate (R02021, EC 1.8.4.8). Catalysed by phosphoadenosine phosphosulfate reductase: EFA46_011800.
Hydrogen sulfide => L-Cysteine. O-Acetyl-L-serine + Hydrogen sulfide <=> L-Cysteine + Acetate (R00897, EC 2.5.1.47). Catalysed by cysteine synthase: EFA46_000065, cysK (EFA46_013675).

Modules complete in this genome:
Cysteine biosynthesis, serine => cysteine (M00021)
